Streptomycin biosynthesis in an organism or community that the file does not name
Subsystem of allOutput (diCenzo-GC/S_meliloti_pSymA_swapping), a genome-scale metabolic model of an organism or community that the file does not name. It holds 7 reactions and 15 genes.
The model file names no subsystems; reactions are grouped by the subsystem or pathway that their identifiers have in BiGG, VMH, KEGG or MetaCyc, so a group may be only a fragment of its pathway.

1. ATP:D-glucose 6-phosphotransferase, EC 2.7.1.1, 2.7.1.2
   D-Glucose + ATP <-> ADP + D-glucose-6-phosphate  (cytosol)
   Genes: Annotated_BL225C.CDS.10403

2. 1D-myo-Inositol 3-phosphate phosphahydrolase, EC 3.1.3.25
   H2O + Inositol 3-phosphate -> H+ + Phosphate + L-Inositol  (cytosol)
   Genes: Annotated_BL225C.CDS.9742 or Annotated_BL225C.CDS.13023 or Annotated_BL225C.CDS.13215 or Annotated_BL225C.CDS.6572

3. myo-Inositol:NAD+ 2-oxidoreductase, EC 1.1.1.18
   NAD + L-Inositol <-> NADH + H+ + 2-Inosose  (cytosol)
   Genes: Annotated_BL225C.CDS.12208

4. dTTP:alpha-D-glucose-1-phosphate thymidylyltransferase, EC 2.7.7.24
   TTP + Glucose-1-phosphate <-> PPi + dTDPglucose  (cytosol)
   Genes: Annotated_BL225C.CDS.12494

5. dTDPglucose 4,6-hydro-lyase, EC 4.2.1.46
   dTDPglucose -> H2O + dTDP-4-oxo-6-deoxy-D-glucose  (cytosol)
   Genes: Annotated_BL225C.CDS.12492 or Annotated_BL225C.CDS.13142 or Annotated_BL225C.CDS.12747 or Annotated_BL225C.CDS.13677 or Annotated_BL225C.CDS.12933

6. dTDP-4-dehydro-6-deoxy-D-glucose 3,5-epimerase, EC 5.1.3.13
   dTDP-4-oxo-6-deoxy-D-glucose <-> dTDP-4-oxo-L-rhamnose  (cytosol)
   Genes: Annotated_BL225C.CDS.12493 or Annotated_BL225C.CDS.13675

7. dTDP-6-deoxy-L-mannose:NADP+ 4-oxidoreductase, EC 1.1.1.133
   NADP + dTDP-rhamnose <-> NADPH + H+ + dTDP-4-oxo-L-rhamnose  (cytosol)
   Genes: Annotated_BL225C.CDS.12491

Genes: Annotated_BL225C.CDS.12208, Annotated_BL225C.CDS.10403, Annotated_BL225C.CDS.9742, Annotated_BL225C.CDS.13023, Annotated_BL225C.CDS.13215, Annotated_BL225C.CDS.6572, Annotated_BL225C.CDS.12494, Annotated_BL225C.CDS.12492, Annotated_BL225C.CDS.13142, Annotated_BL225C.CDS.12747, Annotated_BL225C.CDS.13677, Annotated_BL225C.CDS.12933, Annotated_BL225C.CDS.12493, Annotated_BL225C.CDS.13675, Annotated_BL225C.CDS.12491